iErom (maureencarey/paradigm): Oxidative Phosphorylation
Organism: an organism or community that the file does not name
8 reactions.
The model file names no subsystems; reactions are grouped by the subsystem or pathway that their identifiers have in BiGG, VMH, KEGG or MetaCyc, so a group may be only a fragment of its pathway.

reaction | equation | compartment | EC | gene rule | PMID
TRDR: Thioredoxin reductase (NADPH) | H+ + NADPH + Oxidized thioredoxin => NADP+ + Reduced thioredoxin | cytoplasm | 1.8.1.9, 1.6.4.5 | - | -
G3PD6: Glycerol-3-phosphate dehydrogenase (menaquinone-8) | Glycerol 3-phosphate + Menaquinone 8 => Dihydroxyacetone phosphate + Menaquinol 8 | cytoplasm | - | - | -
G3PD5: Glycerol-3-phosphate dehydrogenase (ubiquinone-8) | Glycerol 3-phosphate + Ubiquinone-8 => Dihydroxyacetone phosphate + Ubiquinol-8 | cytoplasm | - | - | -
CA2abc: Calcium transport via ABC system | ATP [cytoplasm] + Calcium [extracellular] + H2O [cytoplasm] => ADP [cytoplasm] + Calcium [cytoplasm] + H+ [cytoplasm] + Phosphate [cytoplasm] | several | 3.6.3.8 | - | -
G3PD7: Glycerol-3-phosphate dehydrogenase (demethylmenaquinone-8) | 2-Demethylmenaquinone 8 + Glycerol 3-phosphate => 2-Demethylmenaquinol 8 + Dihydroxyacetone phosphate | cytoplasm | 1.1.99.5 | - | -
ATPS4r: ATP synthase (four protons for one ATP) | ADP [cytoplasm] + 4 H+ [extracellular] + Phosphate [cytoplasm] => ATP [cytoplasm] + H2O [cytoplasm] + 3 H+ [cytoplasm] | several | 3.6.3.14 | - | -
IDPhc: Inorganic diphosphatase | H2O + Diphosphate => 2 Phosphate | cytoplasm | 3.6.1.1 | - | -
IDPmc: Inorganic pyrophosphatase | H2O + Diphosphate => 2 Phosphate | cytoplasm | 3.6.1.1 | - | -